Aminosugar metabolism in Pseudomonas fluorescens PfO 1
Subsystem of AGORA2 Pseudomonas fluorescens PfO 1, a genome-scale metabolic model of Pseudomonas fluorescens PfO 1, version 2.01. It holds 13 reactions and 16 genes.
Reactions are grouped by the subsystem they have in other AGORA2 strains.

1. N-Acetylglucosamine 2-Epimerase, EC 5.1.3.8
   N-acetyl-D-glucosamine <-> N-acetyl-D-mannosamine  (cytoplasm)
   Genes: g.353.peg.4892

2. N-acetylneuraminate synthase, EC 2.5.1.56, 4.1.3.19
   N-acetyl-D-mannosamine + H2O + Phosphoenolpyruvate -> N-acetylneuraminate + phosphate  (cytoplasm)
   Genes: g.353.peg.31

3. CMP Sialic Acid Synthase, EC 2.7.7.43
   N-acetylneuraminate + CTP -> CMP-N-acetyl-beta-neuraminate(2-) + Diphosphate  (cytoplasm)
   Genes: g.353.peg.862

4. N-acetylmannosamine 6-phosphate epimerase, EC 5.1.3.9
   N-acetyl-D-mannosamine 6-phosphate(2-) <-> N-acetyl-D-glucosamine 6-phosphate(2-)  (cytoplasm)
   Genes: g.353.peg.3183

5. N-Acetylglucosamine-6-Phosphate Deacetylase, EC 3.5.1.25
   N-acetyl-D-glucosamine 6-phosphate(2-) + H2O -> Acetate + D-Glucosamine 6-phosphate  (cytoplasm)
   Genes: g.353.peg.200

6. Glucosamine-6-Phosphate Deaminase, EC 3.5.99.6
   D-Glucosamine 6-phosphate + H2O -> D-Fructose 6-phosphate + Ammonium  (cytoplasm)
   Genes: g.353.peg.837

7. Glutamine-Fructose-6-Phosphate Transaminase, EC 2.6.1.16
   D-Fructose 6-phosphate + L-glutamine -> D-Glucosamine 6-phosphate + L-glutamate  (cytoplasm)
   Genes: 205922.5.5745.peg

8. CDPglucose 4,6-hydro-lyase, EC 4.2.1.45
   CDPglucose -> CDP-4-dehydro-6-deoxy-D-glucose + H2O  (cytoplasm)
   Genes: g.353.peg.1963

9. beta-1,4-N-acetylmannosaminyltransferase, EC 2.4.1.187
   UDP-N-acetyl-D-mannosamine + Undecaprenyl diphospho N-acetyl-glucosamine <-> N-Acetyl-beta-D-mannosaminyl-1,4-N-acetyl-D- glucosaminyldiphosphoundecaprenol + H+ + UDP  (cytoplasm)
   Genes: g.353.peg.3546

10. UDP-N-Acetylglucosamine Diphosphorylase, EC 2.7.7.23
   N-Acetyl-D-glucosamine 1-phosphate + H+ + UTP -> Diphosphate + UDP-N-acetyl-alpha-D-glucosamine(2-)  (cytoplasm)
   Genes: 205922.5.5747_5_4.peg

11. UDP-N-Acetylglucosamine 4-Epimerase, EC 5.1.3.7
   UDP-N-acetyl-alpha-D-glucosamine(2-) <-> UDP-N-acetyl-D-galactosamine(2-)  (cytoplasm)
   Genes: g.353.peg.3411 or g.353.peg.3555 or g.353.peg.2350 or g.353.peg.4590

12. UDP-N-acetylglucosamine acyltransferase, EC 2.3.1.129
   (R)-3-Hydroxytetradecanoyl-[acyl-carrier protein] + UDP-N-acetyl-alpha-D-glucosamine(2-) <-> acyl carrier protein + UDP-3-O-(3-hydroxytetradecanoyl)-N-acetylglucosamine  (cytoplasm)
   Genes: g.353.peg.222

13. UDP-N-acetylglucosamine 1-carboxyvinyltransferase (EC 2.5.1.7)
   Phosphoenolpyruvate + UDP-N-acetyl-alpha-D-glucosamine(2-) <-> phosphate + UDP-N-acetyl-3-O-(1-carboxyvinyl)-D-glucosamine  (cytoplasm)
   Genes: g.353.peg.5717

Genes: g.353.peg.4892, g.353.peg.31, g.353.peg.200, g.353.peg.3183, g.353.peg.1963, g.353.peg.862, g.353.peg.837, 205922.5.5745.peg, g.353.peg.3546, g.353.peg.3411, g.353.peg.3555, g.353.peg.2350, g.353.peg.4590, g.353.peg.222, g.353.peg.5717, 205922.5.5747_5_4.peg